Amino sugar and nucleotide sugar metabolism in Lactobacillus crispatus
Subsystem of Lactobacillus crispatus strain OAB24-B (Tjmoutinho/Lactobacillus), a genome-scale metabolic model of Lactobacillus crispatus. It holds 15 reactions and 15 genes.
The model file names no subsystems; reactions are grouped by the subsystem or pathway that their identifiers have in BiGG, VMH, KEGG or MetaCyc, so a group may be only a fragment of its pathway.

1. N-Acetylneuraminate pyruvate-lyase (N-acetyl-D-mannosamine-forming), EC 2.7.1.59, 4.1.3.3, 4.2.1.66
   Neu5Ac <=> Pyruvate + N-Acetyl-D-mannosamine  (cytosol)
   Genes: 47770__SBML_DOT+SBML_DOT__peg_._1600 or 47770__SBML_DOT+SBML_DOT__peg_._1600

2. ATP:N-acyl-D-mannosamine 6-phosphotransferase, EC 2.7.1.60
   ATP + N-Acetyl-D-mannosamine <=> ADP + H+ + N-Acetylmannosamine 6-phosphate  (cytosol)
   Genes: 47770__SBML_DOT+SBML_DOT__peg_._1894

3. N-Acetyl-D-glucosamine 6-phosphate 2-epimerase, EC 5.1.3.9
   N-Acetyl-D-glucosamine 6-phosphate <=> N-Acetylmannosamine 6-phosphate  (cytosol)
   Genes: 47770__SBML_DOT+SBML_DOT__peg_._1475

4. CDP-3,6-dideoxy-D-glucose 2-epimerase, EC 5.1.3.10
   CDPparatose <=> CDPtyvelose  (cytosol)
   Genes: 47770__SBML_DOT+SBML_DOT__peg_._2185

5. N-Acetyl-D-glucosamine-6-phosphate amidohydrolase, EC 3.5.1.25
   H2O + N-Acetyl-D-glucosamine 6-phosphate <=> Acetate + D-Glucosamine phosphate  (cytosol)
   Genes: 47770__SBML_DOT+SBML_DOT__peg_._1639

6. D-glucosamine-6-phosphate aminohydrolase (ketol isomerizing), EC 3.5.99.6
   H2O + D-Glucosamine phosphate => NH3 + D-fructose-6-phosphate  (cytosol)
   Genes: 47770__SBML_DOT+SBML_DOT__peg_._545

7. D-Glucosamine 1-phosphate 1,6-phosphomutase, EC 5.4.2.10
   D-Glucosamine1-phosphate <=> D-Glucosamine phosphate  (cytosol)
   Genes: 47770__SBML_DOT+SBML_DOT__peg_._2151

8. UDP-N-acetylmuramate:NADP+ oxidoreductase, EC 1.1.1.158, 1.3.1.98
   NADP + UDP-MurNAc <=> NADPH + H+ + UDP-N-acetylglucosamine enolpyruvate  (cytosol)
   Genes: 47770__SBML_DOT+SBML_DOT__peg_._393

9. Phosphoenolpyruvate:UDP-N-acetyl-D-glucosamine 1-carboxyvinyl-transferase, EC 2.5.1.7
   UDP-N-acetylglucosamine + Phosphoenolpyruvate <=> Phosphate + UDP-N-acetylglucosamine enolpyruvate  (cytosol)
   Genes: 47770__SBML_DOT+SBML_DOT__peg_._355

10. Acetyl-CoA:D-glucosamine-1-phosphate N-acetyltransferase, EC 2.3.1.157
   Acetyl-CoA + D-Glucosamine1-phosphate => CoA + H+ + N-Acetyl-D-glucosamine1-phosphate  (cytosol)
   Genes: 47770__SBML_DOT+SBML_DOT__peg_._450 and 47770__SBML_DOT+SBML_DOT__peg_._450

11. UTP:N-acetyl-alpha-D-glucosamine-1-phosphate uridylyltransferase, EC 2.7.7.23
   UTP + N-Acetyl-D-glucosamine1-phosphate <=> PPi + UDP-N-acetylglucosamine  (cytosol)
   Genes: 47770__SBML_DOT+SBML_DOT__peg_._450 and 47770__SBML_DOT+SBML_DOT__peg_._450

12. UDP-N-acetyl-D-glucosamine 2-epimerase, EC 3.2.1.183, 5.1.3.14
   H2O + UDP-N-acetylglucosamine => UDP + N-Acetyl-D-mannosamine  (cytosol)
   Genes: 47770__SBML_DOT+SBML_DOT__peg_._2185

13. UDP-N-acetyl-D-glucosamine 4-epimerase, EC 5.1.3.2, 5.1.3.7
   UDP-N-acetylglucosamine <=> UDP-N-acetyl-D-galactosamine  (cytosol)
   Genes: 47770__SBML_DOT+SBML_DOT__peg_._1450 or 47770__SBML_DOT+SBML_DOT__peg_._1705 or 47770__SBML_DOT+SBML_DOT__peg_._1706

14. UDP-N-acetyl-D-glucosamine 2-epimerase, EC 5.1.3.14
   UDP-N-acetylglucosamine <=> UDP-N-acetyl-D-mannosamine  (cytosol)
   Genes: 47770__SBML_DOT+SBML_DOT__peg_._2185

15. ATP:D-galacturonate 1-phosphotransferase, EC 2.7.1.44
   ATP + D-Galacturonate <=> ADP + H+ + D-Galacturonate 1-phosphate  (cytosol)
   Genes: 47770__SBML_DOT+SBML_DOT__peg_._1926 or 47770__SBML_DOT+SBML_DOT__peg_._1927